# Cardiolipin Biosynthesis CL(15:0/i-15:0/i-19:0/a-21:0) (SMP0223074)

Organism: Homo sapiens
Category: Metabolic

## Summary
Cardiolipin (CL) is an important component of the inner mitochondrial membrane where it constitutes about 20% of the total lipid composition. It is essential for the optimal function of numerous enzymes that are involved in mitochondrial energy metabolism (Wikipedia). Cardiolipin biosynthesis occurs mainly in the mitochondria, but there also exists an alternative synthesis route for CDP-diacylglycerol that takes place in the endoplasmic reticulum. This second route may supplement this pathway. All membrane-localized enzymes are coloured dark green in the image. First, dihydroxyacetone phosphate (or glycerone phosphate) from glycolysis is used by the cytosolic enzyme glycerol-3-phosphate dehydrogenase [NAD(+)] to synthesize sn-glycerol 3-phosphate. Second, the mitochondrial outer membrane enzyme glycerol-3-phosphate acyltransferase esterifies an acyl-group to the sn-1 position of sn-glycerol 3-phosphate to form 1-acyl-sn-glycerol 3-phosphate (lysophosphatidic acid or LPA). Third, the enzyme 1-acyl-sn-glycerol-3-phosphate acyltransferase converts LPA into phosphatidic acid (PA or 1,2-diacyl-sn-glycerol 3-phosphate) by esterifying an acyl-group to the sn-2 position of the glycerol backbone. PA is then transferred to the inner mitochondrial membrane to continue cardiolipin synthesis. Fourth, magnesium-dependent phosphatidate cytidylyltransferase catalyzes the conversion of PA into CDP-diacylglycerol. Fifth, CDP-diacylglycerol--glycerol-3-phosphate 3-phosphatidyltransferase synthesizes phosphatidylglycerophosphate (PGP). Sixth, phosphatidylglycerophosphatase and protein-tyrosine phosphatase dephosphorylates PGP to form phosphatidylglycerol (PG). Last, cardiolipin synthase catalyzes the synthesis of cardiolipin by transferring a phosphatidyl group from a second CDP-diacylglycerol to PG. It requires a divalent metal cation cofactor.

## Reactions among these elements
1. Dihydroxyacetone phosphate + NADH => Glycerol 3-phosphate + NAD; enzyme: Glycerol-3-phosphate dehydrogenase [NAD(+)], cytoplasmic (GPD1)
2. CDP-DG(15:0/15:0) + Glycerol 3-phosphate => PGP(15:0/15:0) + Cytidine monophosphate; enzyme: CDP-diacylglycerol--glycerol-3-phosphate 3-phosphatidyltransferase, mitochondrial

## Proteins
Glycerol-3-phosphate dehydrogenase [NAD(+)], cytoplasmic (GPD1, P21695); 1-Acyl-sn-glycerol-3-phosphate acyltransferase epsilon (AGPAT5, Q9NUQ2); Phosphatidate cytidylyltransferase 2 (CDS2, O95674); CDP-diacylglycerol--glycerol-3-phosphate 3-phosphatidyltransferase, mitochondrial (PGS1, Q32NB8); Phosphatidylglycerophosphatase and protein-tyrosine phosphatase 1 (PTPMT1, Q8WUK0); Cardiolipin synthase (CRLS1, Q9UJA2); Glycerol-3-phosphate acyltransferase

## Genes in the diagram
GPAM

## Metabolites
CDP-DG(15:0/15:0); Coenzyme A; Cytidine monophosphate; Cytidine triphosphate; Dihydroxyacetone phosphate; Glycerol 3-phosphate; Hydrogen Ion; LysoPA(15:0/0:0); NAD; NADH; Oleoyl-CoA; PA(15:0/15:0); PG(16:0/16:0); PGP(15:0/15:0); Phosphate; Pyrophosphate; Tetradecanoyl-CoA ; Water

## References
PMID 16678169, PMID 21173190, PMID 22409430, PMID 18238778, PMID 24549054, PMID 7772607, PMID 14702039, PMID 17974005